L-glutamine Biosynthesis in an organism or community that the file does not name
Subsystem of Core_model_1_0_0_alpha (Subasree514/Flux_Simulations), a genome-scale metabolic model of an organism or community that the file does not name. It holds 3 reactions.

reaction | equation | compartment | EC | gene rule | PMID
GLUTAMINESYN_RXN_c: GLUTAMINESYN-RXN:Glutamate--ammonia ligase | ATP + NH3 + L-Glutamate → L-Glutamine + H+ + Pi + ADP | cytoplasm | 6.3.1.2 | - | -
GLUTAMINESYN_RXN_m: GLUTAMINESYN-RXN:Glutamate--ammonia ligase | L-Glutamate + ATP + NH3 → Pi + H+ + L-Glutamine + ADP | mitochondrion | 6.3.1.2 | - | -
GLUTAMINESYN_RXN_p: GLUTAMINESYN-RXN:Glutamate--ammonia ligase | NH3 + ATP + L-Glutamate → ADP + H+ + Pi + L-Glutamine | plastid | 6.3.1.2 | - | -